# Cardiolipin Biosynthesis CL(18:1(9Z)/22:6(4Z,7Z,10Z,13Z,16Z,19Z)/16:1(9Z)/20:2(11Z,14Z)) (SMP0293779)

Organism: Mus musculus
Category: Metabolite Pathway / Metabolic

## Description
Cardiolipin (CL) is an important component of the inner mitochondrial membrane where it constitutes about 20% of the total lipid composition. It is essential for the optimal function of numerous enzymes that are involved in mitochondrial energy metabolism (Wikipedia). Cardiolipin biosynthesis occurs mainly in the mitochondria, but there also exists an alternative synthesis route for CDP-diacylglycerol that takes place in the endoplasmic reticulum. This second route may supplement this pathway. All membrane-localized enzymes are coloured dark green in the image. First, dihydroxyacetone phosphate (or glycerone phosphate) from glycolysis is used by the cytosolic enzyme glycerol-3-phosphate dehydrogenase [NAD(+)] to synthesize sn-glycerol 3-phosphate. Second, the mitochondrial outer membrane enzyme glycerol-3-phosphate acyltransferase esterifies an acyl-group to the sn-1 position of sn-glycerol 3-phosphate to form 1-acyl-sn-glycerol 3-phosphate (lysophosphatidic acid or LPA). Third, the enzyme 1-acyl-sn-glycerol-3-phosphate acyltransferase converts LPA into phosphatidic acid (PA or 1,2-diacyl-sn-glycerol 3-phosphate) by esterifying an acyl-group to the sn-2 position of the glycerol backbone. PA is then transferred to the inner mitochondrial membrane to continue cardiolipin synthesis. Fourth, magnesium-dependent phosphatidate cytidylyltransferase catalyzes the conversion of PA into CDP-diacylglycerol. Fifth, CDP-diacylglycerol--glycerol-3-phosphate 3-phosphatidyltransferase synthesizes phosphatidylglycerophosphate (PGP). Sixth, phosphatidylglycerophosphatase and protein-tyrosine phosphatase dephosphorylates PGP to form phosphatidylglycerol (PG). Last, cardiolipin synthase catalyzes the synthesis of cardiolipin by transferring a phosphatidyl group from a second CDP-diacylglycerol to PG. It requires a divalent metal cation cofactor.

## Reactions among these elements
1. Dihydroxyacetone phosphate + NADH => Glycerol 3-phosphate + NAD; catalysed by Glycerol-3-phosphate dehydrogenase [NAD(+)], cytoplasmic (Gpd1)
2. Oleoyl-CoA + Glycerol 3-phosphate => Coenzyme A + LysoPA(18:1(9Z)/0:0); catalysed by Glycerol-3-phosphate acyltransferase (Gpam), glycerol-3-phosphate acyltransferase
3. LysoPA(18:1(9Z)/0:0) + Docosahexaenoyl-CoA => PA(18:1(9Z)/22:6(4Z,7Z,10Z,13Z,16Z,19Z)) + Coenzyme A; catalysed by 1-Acyl-sn-glycerol-3-phosphate acyltransferase epsilon (Agpat5)
4. Cytidine triphosphate + PA(18:1(9Z)/22:6(4Z,7Z,10Z,13Z,16Z,19Z)) => Pyrophosphate + CDP-DG(18:1(9Z)/22:6(4Z,7Z,10Z,13Z,16Z,19Z)); catalysed by Phosphatidate cytidylyltransferase 2 (Cds2)
5. CDP-DG(18:1(9Z)/22:6(4Z,7Z,10Z,13Z,16Z,19Z)) + Glycerol 3-phosphate => PGP(18:1(9Z)/22:6(4Z,7Z,10Z,13Z,16Z,19Z)) + Cytidine monophosphate; catalysed by CDP-diacylglycerol--glycerol-3-phosphate 3-phosphatidyltransferase, mitochondrial (Pgs1)

## Proteins
Glycerol-3-phosphate dehydrogenase [NAD(+)], cytoplasmic (Gpd1, P13707); Glycerol-3-phosphate dehydrogenase [NAD(+)], cytoplasmic (Gpd1, Q5DTS5); 1-Acyl-sn-glycerol-3-phosphate acyltransferase epsilon (Agpat5, Q9D1E8); 1-acyl-sn-glycerol-3-phosphate acyltransferase epsilon (Agpat5, Q8CGN6); Phosphatidate cytidylyltransferase 2 (Cds2, Q99L43); Phosphatidate cytidylyltransferase 2 (Cds2, Q6NSU1); CDP-diacylglycerol--glycerol-3-phosphate 3-phosphatidyltransferase, mitochondrial (Pgs1, Q8BHF7); CDP-diacylglycerol--glycerol-3-phosphate 3-phosphatidyltransferase, mitochondrial (Pgs1, Q8R4R7); Phosphatidylglycerophosphatase and protein-tyrosine phosphatase 1 (Ptpmt1, Q66GT5); Phosphatidylglycerophosphatase and protein-tyrosine phosphatase 1 (Ptpmt1, Q9D622); Glycerol-3-phosphate acyltransferase; Cardiolipin synthase

## Genes in the diagram
Gpam, Crls1

## Metabolites
CDP-DG(18:1(9Z)/22:6(4Z,7Z,10Z,13Z,16Z,19Z)); Coenzyme A; Cytidine monophosphate; Cytidine triphosphate; Dihydroxyacetone phosphate; Docosahexaenoyl-CoA; Glycerol 3-phosphate; Hydrogen Ion; LysoPA(18:1(9Z)/0:0); NAD; NADH; Oleoyl-CoA; PA(18:1(9Z)/22:6(4Z,7Z,10Z,13Z,16Z,19Z)); PG(16:0/16:0); PGP(18:1(9Z)/22:6(4Z,7Z,10Z,13Z,16Z,19Z)); Phosphate; Pyrophosphate; Water

## References
PMID 3027100, PMID 3755721, PMID 3015943, PMID 1721057, PMID 16682971, PMID 16141072